One subsystem of 515621.3 (emmamglass/PATHGENN), a genome-scale metabolic model of Clostridium botulinum Ba4 str. 657: 3 reactions and 1 gene.
The model file names no subsystems; reactions are grouped by the subsystem or pathway that their identifiers have in BiGG, VMH, KEGG or MetaCyc, so a group may be only a fragment of its pathway.
Gene identifiers with a prefix, such as mbj:KQ51_00171, appear to be sequence matches in KEGG and can belong to other species.

reaction | equation | compartment | EC | gene rule | PMID
RXN-7658 | NADPH + H+ + Geranylgeranyl diphosphate ⇌ Dihydrogeranylgeranyl diphosphate + NADP | cytosol | 1.3.1.- | mbj:KQ51_00171 | -
RXN-7659 | NADPH + H+ + Dihydrogeranylgeranyl diphosphate ⇌ NADP + Tetrahydrogeranylgeranyl diphosphate | cytosol | 1.3.1.- | mbj:KQ51_00171 | -
RXN-7660 | Tetrahydrogeranylgeranyl diphosphate + NADPH + H+ ⇌ Phytyl diphosphate + NADP | cytosol | 1.3.1.- | mbj:KQ51_00171 | -

Subsystem: phytyl diphosphate biosynthesis